One subsystem of AGORA2 Streptococcus agalactiae LMG 15081, a genome-scale metabolic model of Streptococcus agalactiae LMG 15081, version 2.01: 7 reactions and 1 gene.

reaction | equation | compartment | EC | gene rule | PMID
Ferrochelatase, Cytosol | Fe2+ + Protoporphyrin → 2 H+ + Protoheme | cytosol | - | - | -
glutamate-1-semialdehyde aminotransferase | L-Glutamate 1-semialdehyde ⇌ 5-Amino-4-oxopentanoate | cytosol | 5.4.3.8 | - | -
Porphobilinogen Synthase | 2 5-Amino-4-oxopentanoate → 2 H2O + H+ + Porphobilinogen | cytosol | 4.2.1.24 | - | -
Hydroxymethylbilane Synthase | H2O + 4 Porphobilinogen → Hydroxymethylbilane + 4 Ammonium | cytosol | 2.5.1.61, 4.3.1.8 | - | -
Uroporphyrinogen-Iii Synthase | Hydroxymethylbilane → H2O + Uroporphyrinogen III | cytosol | 4.2.1.75 | - | -
Uroporphyrinogen Decarboxylase (Uroporphyrinogen Iii) | 4 H+ + Uroporphyrinogen III → 4 CO2 + Coproporphyrinogen III | cytosol | 4.1.1.37 | - | -
Coproporphyrinogen Oxidase (O2 Required) | Coproporphyrinogen III + 2 H+ + O2 → 2 CO2 + 2 H2O + Protoporphyrinogen IX | cytosol | 1.3.3.3 | SAG0081_RS117310 | -

Subsystem: Heme synthesis